Path2Models BMID000000141054: Carbon fixation in photosynthetic organisms
Organism: Sulfolobus islandicus (strain M.16.27)
18 reactions and 24 genes.
The model assigns no subsystems; reactions are grouped by the KEGG pathway of their KEGG reaction, so a group may be only a fragment of its pathway. Arrows are two-way because the pipeline did not curate directions.

1. D-fructose-1,6-bisphosphate D-glyceraldehyde-3-phosphate-lyase (glycerone-phosphate-forming), EC 4.1.2.13
   D-fructofuranose 1,6-bisphosphate(4-) <-> D-glyceraldehyde 3-phosphate + glycerone phosphate  (intracellular)
   Genes: fbp or M1627_RS11190 or MetaCyc_GH3D_2311_MONOMER
   KEGG R01068, R01070

2. D-glyceraldehyde-3-phosphate aldose-ketose-isomerase, EC 5.3.1.1
   glycerone phosphate <-> D-glyceraldehyde 3-phosphate  (intracellular)
   Genes: tpiA or MetaCyc_GH3D_2878_MONOMER
   KEGG R01015

3. D-glyceraldehyde-3-phosphate:NAD+ oxidoreductase (phosphorylating), EC 1.2.1.12, 1.2.1.13, 1.2.1.59
   H(+) + NADH(2-) + 3-phosphonato-D-glyceroyl phosphate(4-) <-> D-glyceraldehyde 3-phosphate + NAD(+) + phosphate  (intracellular)
   Genes: M1627_RS08470
   KEGG R01061

4. D-glyceraldehyde-3-phosphate:NADP+ oxidoreductase (phosphorylating), EC 1.2.1.13, 1.2.1.59
   H(+) + 3-phosphonato-D-glyceroyl phosphate(4-) + NADPH <-> NADP(+) + D-glyceraldehyde 3-phosphate + phosphate  (intracellular)
   Genes: M1627_RS08470 or MetaCyc_GH3D_1757_MONOMER
   KEGG R01063

5. Sedoheptulose-7-phosphate:D-glyceraldehyde-3-phosphate glycolaldehyde transferase, EC 2.2.1.1
   sedoheptulose 7-phosphate(2-) + D-glyceraldehyde 3-phosphate <-> D-xylulose 5-phosphate(2-) + D-ribose 5-phosphate  (intracellular)
   Genes: M1627_RS09615 or M1627_RS09620
   KEGG R01641

6. D-ribose-5-phosphate aldose-ketose-isomerase, EC 5.3.1.20, 5.3.1.6
   D-ribulose 5-phosphate(2-) <-> D-ribose 5-phosphate  (intracellular)
   Genes: rpiA or MetaCyc_GH3D_1336_MONOMER
   KEGG R01056

7. D-Fructose 6-phosphate:D-glyceraldehyde-3-phosphate glycolaldehyde transferase, EC 2.2.1.1
   D-xylulose 5-phosphate(2-) + D-erythrose 4-phosphate(2-) <-> D-glyceraldehyde 3-phosphate + beta-D-fructofuranose 6-phosphate(2-)  (intracellular)
   Genes: M1627_RS09615 or M1627_RS09620
   KEGG R01067, R01830

8. D-Fructose-1,6-bisphosphate 1-phosphohydrolase, EC 3.1.3.11
   H2O + D-fructofuranose 1,6-bisphosphate(4-) <-> beta-D-fructofuranose 6-phosphate(2-) + phosphate  (intracellular)
   Genes: fbp
   KEGG R00762, R04780

9. (S)-malate:NADP+ oxidoreductase, EC 1.1.1.299, 1.1.1.82
   H(+) + oxaloacetate + NADPH <-> NADP(+) + (S)-malate  (intracellular)
   Genes: M1627_RS13970 or MetaCyc_GH3D_456_MONOMER or MetaCyc_GH3D_2885_MONOMER
   KEGG R00343

10. (S)-malate:NAD+ oxidoreductase, EC 1.1.1.299, 1.1.1.37, 1.1.1.38
   H(+) + NADH(2-) + oxaloacetate <-> NAD(+) + (S)-malate  (intracellular)
   Genes: M1627_RS13970 or MetaCyc_GH3D_1760_MONOMER
   KEGG R00342

11. (S)-malate:NAD+ oxidoreductase (decarboxylating), EC 1.1.1.38, 1.1.1.39, 1.1.1.40, 4.1.1.3
   NAD(+) + (S)-malate <-> NADH(2-) + CO(2) + pyruvate  (intracellular)
   Genes: M1627_RS12650 or MetaCyc_GH3D_456_MONOMER or MetaCyc_GH3D_2885_MONOMER
   KEGG R00214

12. phosphate:oxaloacetate carboxy-lyase (adding phosphate;phosphoenolpyruvate-forming), EC 4.1.1.31
   H(+) + oxaloacetate + phosphate <-> CO(2) + H2O + phosphoenolpyruvate  (intracellular)
   Genes: ppcA or M1627_RS02070
   KEGG R00345

13. ATP:oxaloacetate carboxy-lyase (transphosphorylating;phosphoenolpyruvate-forming), EC 4.1.1.49
   CO(2) + ADP + phosphoenolpyruvate <-> ATP + oxaloacetate  (intracellular)
   Genes: ppcA or M1627_RS02070 or MetaCyc_GH3D_69_MONOMER
   KEGG R00341

14. L-Aspartate:2-oxoglutarate aminotransferase, EC 2.6.1.1
   oxaloacetate + L-glutamate <-> 2-oxoglutarate + L-aspartate(1-)  (intracellular)
   Genes: M1627_RS06860 or MetaCyc_GH3D_1420_MONOMER
   KEGG R00355

15. L-Alanine:2-oxoglutarate aminotransferase, EC 2.6.1.2
   pyruvate + L-glutamate <-> 2-oxoglutarate + L-alanine zwitterion  (intracellular)
   Genes: M1627_RS06860
   KEGG R00258

16. (S)-Malate:NADP+ oxidoreductase(oxaloacetate-decarboxylating), EC 1.1.1.38, 1.1.1.39, 1.1.1.40, 4.1.1.3
   CO(2) + pyruvate + NADPH <-> NADP(+) + (S)-malate  (intracellular)
   Genes: MetaCyc_GH3D_456_MONOMER or MetaCyc_GH3D_2885_MONOMER or MetaCyc_GH3D_2616_MONOMER
   KEGG R00216

17. Sedoheptulose 1,7-bisphosphate D-glyceraldehyde-3-phosphate-lyase, EC 4.1.2.-, 4.1.2.13
   D-erythrose 4-phosphate(2-) + glycerone phosphate <-> sedoheptulose 1,7-bisphosphate(4-)  (intracellular)
   Genes: fbp or M1627_RS11190
   KEGG R01829

18. ATP:3-phospho-D-glycerate 1-phosphotransferase, EC 2.7.2.3
   3-phosphonato-D-glyceroyl phosphate(4-) + ADP <-> 3-phospho-D-glycerate + ATP  (intracellular)
   Genes: M1627_RS08465 or MetaCyc_GH3D_1756_MONOMER
   KEGG R01512

Genes: fbp, M1627_RS11190, MetaCyc_GH3D_2311_MONOMER, tpiA, MetaCyc_GH3D_2878_MONOMER, M1627_RS08465, MetaCyc_GH3D_1756_MONOMER, M1627_RS08470, MetaCyc_GH3D_1757_MONOMER, M1627_RS13970, MetaCyc_GH3D_1760_MONOMER, M1627_RS09615, M1627_RS09620, rpiA, MetaCyc_GH3D_1336_MONOMER, M1627_RS06860, MetaCyc_GH3D_1420_MONOMER, ppcA, M1627_RS02070, M1627_RS12650, MetaCyc_GH3D_456_MONOMER, MetaCyc_GH3D_2885_MONOMER, MetaCyc_GH3D_69_MONOMER, MetaCyc_GH3D_2616_MONOMER